Homologous recombination - Brachyspira pilosicoli 95/1000
KEGG pathway bpo03440
Organism: Brachyspira pilosicoli 95/1000 (Prokaryotes > Bacteria > Spirochaetota > Brachyspira)
Derived from the reference map by orthology, which does not show that the pathway is active here.
Class: Genetic Information Processing > Replication and repair

## Genes
- recJ (BP951000_1693): single-stranded-DNA-specific exonuclease [K07462; EC 3.1.-.-]
- ssb (BP951000_0954): single-strand binding protein [K03111]
- recF (BP951000_1915): DNA replication and repair protein, RecF [K03629]
- recO (BP951000_2205): putative DNA repair protein, RecO [K03584]
- recR (BP951000_0325): recombination protein, RecR [K06187]
- recA (BP951000_1894): recA protein [K03553]
- polA (BP951000_2300): DNA polymerase I [K02335; EC 2.7.7.7]
- ruvA (BP951000_0683): holliday junction DNA helicase, RuvA [K03550]
- ruvB (BP951000_0853): holliday junction DNA helicase, RuvB [K03551; EC 5.6.2.4]
- ruvC (BP951000_1192): crossover junction endodeoxyribonuclease, RuvC [K01159; EC 3.1.21.10]
- recG (BP951000_0953): ATP-dependent DNA helicase, RecG [K03655; EC 5.6.2.4]
- dnaE (BP951000_2155): DNA polymerase III, alpha subunit [K02337; EC 2.7.7.7]
- dnaN (BP951000_1954): DNA polymerase III, beta subunit [K02338; EC 2.7.7.7]
- dnaX (BP951000_0997): DNA polymerase III, subunits gamma and tau [K02343; EC 2.7.7.7]
- holA (BP951000_1685): DNA polymerase III delta subunit [K02340; EC 2.7.7.7]
- priA (BP951000_0820): primosomal protein N [K04066; EC 5.6.2.4]
